Pathway: Styrene degradation - Pseudomonas sp. LPH1
KEGG pathway pslp00643
Organism: Pseudomonas sp. LPH1 (Prokaryotes > Bacteria > other Gammaproteobacteria > Pseudomonas)
Projected from a reference pathway through KEGG orthologs, so not all of it need apply to this organism.
Only part of this genome's gene assignments is listed here.
Class: Metabolism > Xenobiotics biodegradation and metabolism

Reactions
* 4-Maleylacetoacetate <=> 4-Fumarylacetoacetate (R03181, EC 5.2.1.2). Catalysed by maleylacetoacetate isomerase: BHQ29_13670.
